Transport in Klebsiella pneumoniae strain iKP_HM1190
Subsystem of iYL1228 strain model iKP_HM1190, a genome-scale metabolic model of Klebsiella pneumoniae strain iKP_HM1190. It holds 19 reactions and 3 genes.

reaction | equation | compartment | EC | gene rule | PMID
Acetaldehyde reversible transport (periplasm) | Acetaldehyde [periplasm] <=> Acetaldehyde [cytosol] | several | - | KPN_SPONT | -
Arabinose modified core oligosaccharide lipid A transport via vector (periplasm to extracellular) | 4-Amino-4-deoxy-L-arabinose modified core oligosaccharide lipid A [periplasm] => 4-Amino-4-deoxy-L-arabinose modified core oligosaccharide lipid A [extracellular space] | several | - | - | -
Acetate reversible transport via proton symport (periplasm) | Acetate [periplasm] + H+ [periplasm] <=> Acetate [cytosol] + H+ [cytosol] | several | - | - | -
Citrate transport via acetate antiport | Acetate [cytosol] + Citrate [extracellular space] => Acetate [extracellular space] + Citrate [cytosol] | several | - | KPHM_00519 | -
R R  butanediol transport | R R 2 3 Butanediol C4H10O2 [cytosol] <=> R R 2 3 Butanediol C4H10O2 [extracellular space] | several | - | - | -
Cellobiose transport via ATP transporter | ATP C10H12N5O13P3 [cytosol] + Cellobiose [extracellular space] + H2O [cytosol] => ADP C10H12N5O10P2 [cytosol] + Cellobiose [cytosol] + H+ [cytosol] + Phosphate [cytosol] | several | - | - | -
CO2 transporter via diffusion (periplasm) | CO2 [periplasm] <=> CO2 [cytosol] | several | - | KPN_SPONT | -
Cyanide sulfurtransferase (periplasmic) | Hydrogen cyanide + Thiosulfate => H+ + Sulfite + Thiocyanate | periplasm | 2.8.1.1 | KPHM_02334 | -
L-cysteine uptake via ABC system (periplasm) | ATP C10H12N5O13P3 [cytosol] + L-Cysteine [periplasm] + H2O [cytosol] => ADP C10H12N5O10P2 [cytosol] + L-Cysteine [cytosol] + H+ [cytosol] + Phosphate [cytosol] | several | 3.6.3.21 | - | -
Diacetyl transport out via proton antiport | Diacetyl C4H6O2 [cytosol] + H+ [extracellular space] => Diacetyl C4H6O2 [extracellular space] + H+ [cytosol] | several | - | - | -
Ethanol reversible transport via proton symport (periplasm) | Ethanol [periplasm] + H+ [periplasm] <=> Ethanol [cytosol] + H+ [cytosol] | several | - | - | -
Iron (III) transport via ABC system (periplasm to cytoplasm) | ATP C10H12N5O13P3 [cytosol] + Iron (Fe3+) [periplasm] + H2O [cytosol] => ADP C10H12N5O10P2 [cytosol] + Iron (Fe3+) [cytosol] + H+ [cytosol] + Phosphate [cytosol] | several | 3.6.3.30 | - | -
Hydrogen transport diffusion (periplasm) | Hydrogen [periplasm] <=> Hydrogen [cytosol] | several | - | KPN_SPONT | -
Inositol transport in via proton symport | H+ [extracellular space] + Myo-Inositol [extracellular space] <=> H+ [cytosol] + Myo-Inositol [cytosol] | several | - | - | -
NMN transport via NMN glycohydrolase (periplasm) | H2O [cytosol] + NMN C11H14N2O8P [periplasm] => H+ [cytosol] + Nicotinamide [cytosol] + Alpha-D-Ribose 5-phosphate [cytosol] | several | 3.2.2.14 | - | -
O2 transport via diffusion (periplasm) | O2 [periplasm] <=> O2 [cytosol] | several | - | KPN_SPONT | -
Phenylacetaldehyde reversible transport via proton symport (periplasm) | H+ [periplasm] + Phenylacetaldehyde [periplasm] <=> H+ [cytosol] + Phenylacetaldehyde [cytosol] | several | - | - | -
Pyruvate reversible transport via proton symport (periplasm) | H+ [periplasm] + Pyruvate [periplasm] <=> H+ [cytosol] + Pyruvate [cytosol] | several | - | - | -
Succinate transport out via proton antiport (periplasm) | H+ [periplasm] + Succinate [cytosol] => H+ [cytosol] + Succinate [periplasm] | several | - | - | -